Path2Models BMID000000141361: Reactions with no subsystem (part 3 of 7)
Organism: Escherichia fergusonii (strain ATCC 35469 / DSM 13698 / CDC 0568-73)
938 reactions and 769 genes.

- H(+) + 2-iminoacetate + hydrogen peroxide <-> glycine + dioxygen in the intracellular. MNXR22261_i (EC 1.4.3.19), no gene assigned.
- H(+) + thioredoxin + glycine + phosphate <-> thioredoxin disulfide + NH4(+) + H2O + acetyl phosphate(2-) in the intracellular. acetyl-phosphate ammonia:thioredoxin disulfide oxidoreductase(glycine-forming) (EC 1.21.4.2), encoded by MetaCyc_GJJM_3025_MONOMER or MetaCyc_GJJM_3031_MONOMER or MetaCyc_GJJM_3026_MONOMER.
- H(+) + thioredoxin + sarcosine + phosphate <-> thioredoxin disulfide + H2O + methylammonium + acetyl phosphate(2-) in the intracellular. acetyl-phosphate methylamine:thioredoxin disulfide oxidoreductase(N-methylglycine-forming) (EC 1.21.4.3), encoded by MetaCyc_GJJM_3031_MONOMER or MetaCyc_GJJM_3028_MONOMER or MetaCyc_GJJM_3030_MONOMER.
- H(+) + thioredoxin + betaine + phosphate <-> thioredoxin disulfide + H2O + acetyl phosphate(2-) + trimethylamine in the intracellular. acetyl-phosphate trimethylamine:thioredoxin disulfide oxidoreductase(N,N,N-trimethylglycine-forming) (EC 1.21.4.4), encoded by MetaCyc_GJJM_3031_MONOMER or MetaCyc_GJJM_3027_MONOMER or MetaCyc_GJJM_3029_MONOMER.
- H2O + trimethylamine + NAD(+) <-> 2 H(+) + NADH(2-) + trimethylamine N-oxide in the intracellular. NADH:trimethylamine-N-oxide oxidoreductase (EC 1.6.6.9, 1.7.2.3), encoded by MetaCyc_GJJM_1186_MONOMER.
- H(+) + NADH(2-) + L-sorbopyranose <-> L-iditol + NAD(+) in the intracellular. L-iditol:NAD+ 2-oxidoreductase (EC 1.1.1.14), encoded by MetaCyc_GJJM_4068_MONOMER.
- DNA + NAD(+) + (deoxynucleotides)(m) <-> AMP + beta-nicotinamide D-ribonucleotide + (deoxynucleotides)(m) in the intracellular. MNXR61938_i (EC 6.5.1.2), encoded by MetaCyc_GJJM_753_MONOMER.
- H(+) + NADH(2-) + propanoyl-CoA <-> CoA + NAD(+) + propanal in the intracellular. MNXR62675_i (EC 1.2.1.-), no gene assigned.
- H(+) + NADH(2-) + D-ribulose <-> D-ribitol + NAD(+) in the intracellular. MNXR6913_i (EC 1.1.1.56), encoded by MetaCyc_GJJM_2175_MONOMER.
- H2O + fluoroacetaldehyde + NAD(+) <-> 2 H(+) + NADH(2-) + fluoroacetate in the intracellular. fluoroacetaldehyde:NAD+ oxidoreductase (EC 1.2.1.69), no gene assigned.
- H(+) + NADH(2-) + D-xylulose <-> D-arabinitol + NAD(+) in the intracellular. MNXR6821_i (EC 1.1.1.11), encoded by MetaCyc_GJJM_2172_MONOMER.
- phytenal: C20H38O + NAD(+) + H2O <-> phytenate: C20H37O2 + NADH(2-) + 2 H(+) in the intracellular. RXN66-479, no gene assigned.
- H2O + fatty aldehyde + NAD(+) <-> 2 H(+) + NADH(2-) + a straight chain 2,3,4-saturated fatty acid in the intracellular. MNXR64148_i (EC 1.2.1.-), no gene assigned.
- diphosphate(3-) + AMP + a straight chain 2,3,4-saturated fatty acyl CoA <-> CoA + ATP + a straight chain 2,3,4-saturated fatty acid in the intracellular. MNXR64149_i (EC 6.2.1.-), no gene assigned.
- H2O + fatty aldehyde + NAD(+) <-> 2 H(+) + NADH(2-) + a 2,3,4-saturated fatty acid in the intracellular. MNXR64144_i (EC 1.2.1.-), no gene assigned.
- H2O + a 2,3,4-saturated fatty acyl CoA <-> H(+) + CoA + a 2,3,4-saturated fatty acid in the intracellular. MNXR64197_i (EC 3.1.2.2), no gene assigned.
- diphosphate(3-) + AMP + a 2,3,4-saturated fatty acyl CoA <-> CoA + ATP + a 2,3,4-saturated fatty acid in the intracellular. MNXR61858_i (EC 6.2.1.3), encoded by MetaCyc_GJJM_1269_MONOMER.
- 2 H2O + L-1-piperideine-6-carboxylate + NAD(+) <-> H(+) + NADH(2-) + L-2-aminoadipate in the intracellular. MNXR23091_i (EC 1.2.1.-), no gene assigned.
- H(+) + NADH(2-) + keto-D-fructuronate <-> D-mannonate + NAD(+) in the intracellular. MNXR37188_i (EC 1.1.1.57), encoded by MetaCyc_GJJM_2966_MONOMER or MetaCyc_GJJM_3041_MONOMER.
- H(+) + D-mannuronate + NADPH <-> D-mannonate + NADP(+) in the intracellular. MNXR6836_i (EC 1.1.1.131), encoded by MetaCyc_GJJM_1524_MONOMER.
- H(+) + phenylacetaldehyde + NADPH <-> 2-phenylethanol + NADP(+) in the intracellular. MNXR13501_i (EC 1.1.1.-, 1.1.1.1, 1.1.1.90), no gene assigned.
- H(+) + trans-Δ2, cis-Δ4-decadienoyl-CoA + NADPH <-> NADP(+) + trans-dec-2-enoyl-CoA in the intracellular. MNXR20300_i (EC 1.3.1.34), encoded by MetaCyc_GJJM_3067_MONOMER.
- an oxidized electron-transfer flavoprotein + decanoyl-CoA <-> a reduced electron-transfer flavoprotein + trans-dec-2-enoyl-CoA in the intracellular. MNXR63112_i (EC 1.3.8.7), encoded by MetaCyc_GJJM_242_MONOMER.
- an oxidized electron-transfer flavoprotein + a medium-chain 2,3,4-saturated fatty acyl CoA <-> a reduced electron-transfer flavoprotein + a medium-chain trans-2,3-dehydroacyl-CoA in the intracellular. MNXR62459_i (EC 1.3.8.7), encoded by MetaCyc_GJJM_242_MONOMER.
- an oxidized electron-transfer flavoprotein + a 2,3,4-saturated fatty acyl CoA <-> a reduced electron-transfer flavoprotein + a trans-2-enoyl-CoA in the intracellular. MNXR61857_i (EC 1.3.8.-), encoded by MetaCyc_GJJM_242_MONOMER.
- an oxidized electron-transfer flavoprotein + isovaleryl-CoA <-> a reduced electron-transfer flavoprotein + 3-methylcrotonyl-CoA in the intracellular. MNXR63858_i (EC 1.3.8.4), encoded by MetaCyc_GJJM_4233_MONOMER.
- crotonoyl-CoA(4-) + a reduced electron-transfer flavoprotein <-> an oxidized electron-transfer flavoprotein + butanoyl-CoA in the intracellular. MNXR20180_i (EC 1.3.8.1), no gene assigned.
- an oxidized electron-transfer flavoprotein + 2-methylbutanoyl-CoA <-> a reduced electron-transfer flavoprotein + 2-methylbut-2-enoyl-CoA in the intracellular. MNXR36760_i (EC 1.3.8.5), no gene assigned.
- a reduced electron-transfer flavoprotein + L-glutamine residue <-> an ubiquinol + an oxidized electron-transfer flavoprotein in the intracellular. MNXR61470_i (EC 1.5.5.1), encoded by MetaCyc_GJJM_52_MONOMER.
- 4 H(+) + 2 H2O + 2 L-glutamine residue <-> 4 H(+) + 2 an ubiquinol + dioxygen in the intracellular. MNXR63906_i (EC 1.10.3.-), no gene assigned.
- 5 H(+) + NADH(2-) + L-glutamine residue <-> 4 H(+) + an ubiquinol + NAD(+) in the intracellular. MNXR62045_i (EC 1.6.5.3), encoded by MetaCyc_GJJM_876_MONOMER or MetaCyc_GJJM_882_MONOMER or MetaCyc_GJJM_884_MONOMER or MetaCyc_GJJM_885_MONOMER or MetaCyc_GJJM_886_MONOMER or MetaCyc_GJJM_887_MONOMER or MetaCyc_GJJM_888_MONOMER or MetaCyc_GJJM_877_MONOMER or MetaCyc_GJJM_878_MONOMER or MetaCyc_GJJM_879_MONOMER or MetaCyc_GJJM_880_MONOMER or MetaCyc_GJJM_881_MONOMER or MetaCyc_GJJM_883_MONOMER.
- nitrite + H2O + L-glutamine residue <-> an ubiquinol + nitrate in the intracellular. MNXR63940_i (EC 1.7.99.4), encoded by MetaCyc_GJJM_2287_MONOMER or MetaCyc_GJJM_1727_MONOMER or MetaCyc_GJJM_1728_MONOMER or MetaCyc_GJJM_1729_MONOMER or MetaCyc_GJJM_1730_MONOMER or MetaCyc_GJJM_2289_MONOMER.
- H(+) + Cu(+) + NAD(+) <-> NADH(2-) + Cu(2+) in the intracellular. MNXR20696_i (EC 1.16.1.-), encoded by MetaCyc_GJJM_1814_MONOMER.
- NADH(2-) + H2O <-> (6R)-6beta-hydroxy-1,4,5,6-tetrahydronicotinamide adenine dinucleotide in the intracellular. MNXR22349_i, no gene assigned.
- NADH(2-) + H2O <-> (6S)-6beta-hydroxy-1,4,5,6-tetrahydronicotinamide adenine dinucleotide in the intracellular. MNXR22348_i, no gene assigned.
- H(+) + NADH(2-) + isobutyryl-CoA <-> CoA + isobutyraldehyde + NAD(+) in the intracellular. MNXR63156_i (EC 1.2.1.10), encoded by MetaCyc_GJJM_1707_MONOMER.
- H(+) + NADH(2-) + isobutyraldehyde <-> isobutanol + NAD(+) in the intracellular. MNXR22890_i (EC 1.1.1.1), encoded by MetaCyc_GJJM_719_MONOMER or MetaCyc_GJJM_2960_MONOMER or MetaCyc_GJJM_3126_MONOMER or MetaCyc_GJJM_3868_MONOMER or MetaCyc_GJJM_1487_MONOMER or MetaCyc_GJJM_1570_MONOMER or MetaCyc_GJJM_2016_MONOMER or MetaCyc_GJJM_3592_MONOMER.
- 2 H(+) + NADH(2-) + urate <-> 9H-xanthine + H2O + NAD(+) in the intracellular. MNXR26379_i (EC 1.17.1.4), encoded by MetaCyc_GJJM_2826_MONOMER or MetaCyc_GJJM_2827_MONOMER.
- H(+) + NADH(2-) + a trans tetradec-2-enoyl-[acp] <-> a myristoyl-[acp] + NAD(+) in the intracellular. MNXR23953_i (EC 1.3.1.9), encoded by MetaCyc_GJJM_1657_MONOMER.
- holo-[acyl-carrier protein] + Kdo2-lipid A(6-) <-> (KDO)2-(lauroyl)-lipid IVA + a myristoyl-[acp] in the intracellular. MNXR37201_i (EC 2.3.1.-), encoded by MetaCyc_GJJM_1210_MONOMER or MetaCyc_GJJM_1905_MONOMER.
- (KDO)2-(palmitoleoyl-myristoyl)-lipid A + holo-[acyl-carrier protein] <-> a myristoyl-[acp] + (KDO)2-(palmitoleoyl)-lipid IVA in the intracellular. MNXR37202_i (EC 2.3.1.-), encoded by MetaCyc_GJJM_1210_MONOMER or MetaCyc_GJJM_1905_MONOMER.
- H(+) + a myristoyl-[acp] + malonyl-CoA <-> CoA + CO(2) + a 3-oxo-palmitoyl-[acp] in the intracellular. MNXR63797_i (EC 2.3.1.41), encoded by MetaCyc_GJJM_835_MONOMER or MetaCyc_GJJM_1726_MONOMER or MetaCyc_GJJM_1827_MONOMER or MetaCyc_GJJM_1831_MONOMER or MetaCyc_GJJM_3474_MONOMER.
- H(+) + NADPH + a 3-oxo-palmitoyl-[acp] <-> an (R)-3-hydroxypalmitoyl-[acp] + NADP(+) in the intracellular. MNXR23882_i (EC 1.1.1.100), no gene assigned.
- H2O + a trans hexadecenoyl-[acp] <-> an (R)-3-hydroxypalmitoyl-[acp] in the intracellular. MNXR20008_i (EC 4.2.1.59), no gene assigned.
- H(+) + NADP(+) + a trans-3-enoyl-CoA <-> a 2-trans-4-cis-dienoyl-CoA + NADPH in the intracellular. MNXR22954_i (EC 1.3.1.34), encoded by MetaCyc_GJJM_3067_MONOMER.
- NADPH + a trans-2,trans-4-dienoyl-CoA <-> NADP(+) + a trans-3-enoyl-CoA in the intracellular. MNXR22202_i (EC 1.3.1.34), encoded by MetaCyc_GJJM_3067_MONOMER.
- H(+) + NADPH + a trans-2,trans-4-dienoyl-CoA <-> a trans-2-enoyl-CoA + NADP(+) in the intracellular. MNXR22990_i (EC 1.3.1.34), encoded by MetaCyc_GJJM_3067_MONOMER.
- a cis-3-enoyl-CoA <-> a trans-2-enoyl-CoA in the intracellular. MNXR20332_i (EC 5.3.3.8), encoded by MetaCyc_GJJM_3641_MONOMER.
- H2O + a trans-2-enoyl-CoA <-> a (3R)-3-hydroxyacyl-CoA in the intracellular. MNXR22911_i (EC 4.2.1.119), encoded by MetaCyc_GJJM_1598_MONOMER.
- a (3R)-3-hydroxyacyl-CoA <-> a (3S)-3-hydroxyacyl-CoA in the intracellular. MNXR20609_i (EC 5.1.2.3), encoded by MetaCyc_GJJM_3641_MONOMER.
- H(+) + NADH(2-) + 3-oxo-fatty acyl-CoA(4-) <-> a (3S)-3-hydroxyacyl-CoA + NAD(+) in the intracellular. MNXR61444_i (EC 1.1.1.211, 1.1.1.35), encoded by MetaCyc_GJJM_818_MONOMER or MetaCyc_GJJM_3641_MONOMER.
- H2O + a trans-2-enoyl-CoA <-> a (3S)-3-hydroxyacyl-CoA in the intracellular. MNXR20333_i (EC 4.2.1.17, 4.2.1.74), encoded by MetaCyc_GJJM_1598_MONOMER or MetaCyc_GJJM_1591_MONOMER or MetaCyc_GJJM_1592_MONOMER or MetaCyc_GJJM_4255_MONOMER.
- H(+) + NADH(2-) + a trans-octadec-2-enoyl-[acp] <-> a stearoyl-[acp] + NAD(+) in the intracellular. MNXR23934_i (EC 1.3.1.9), encoded by MetaCyc_GJJM_1657_MONOMER.
- H(+) + NADH(2-) + a trans hex-2-enoyl-[acp] <-> a hexanoyl-[acp] + NAD(+) in the intracellular. MNXR23949_i (EC 1.3.1.9), no gene assigned.
- H(+) + a hexanoyl-[acp] + malonyl-CoA <-> CoA + CO(2) + a 3-oxo-octanoyl-[acp] in the intracellular. MNXR63793_i (EC 2.3.1.41), encoded by MetaCyc_GJJM_835_MONOMER or MetaCyc_GJJM_1726_MONOMER or MetaCyc_GJJM_1827_MONOMER or MetaCyc_GJJM_1831_MONOMER or MetaCyc_GJJM_3474_MONOMER.
- H(+) + NADPH + a 3-oxo-octanoyl-[acp] <-> a (R)-3-hydroxyoctanoyl-[acp] + NADP(+) in the intracellular. MNXR23868_i (EC 1.1.1.100), no gene assigned.
- H2O + a trans oct-2-enoyl-[acp] <-> a (R)-3-hydroxyoctanoyl-[acp] in the intracellular. MNXR20007_i (EC 4.2.1.59), no gene assigned.
- H(+) + an oxidized flavodoxin + NADPH <-> a reduced flavodoxin + NADP(+) in the intracellular. MNXR20356_i (EC 1.18.1.2), encoded by MetaCyc_GJJM_3847_MONOMER.
- H2O + dGTP(3-) + an oxidized flavodoxin <-> a reduced flavodoxin + GTP in the intracellular. MNXR24366_i, no gene assigned.
- H2O + dCTP(3-) + an oxidized flavodoxin <-> a reduced flavodoxin + CTP(3-) in the intracellular. MNXR24363_i, no gene assigned.
- H2O + an oxidized flavodoxin + dUTP(3-) <-> UTP (3-) + a reduced flavodoxin in the intracellular. MNXR24364_i, no gene assigned.
- 7-oxoheptanoyl-[acyl-carrier-protein]: + an oxidized flavodoxin + H2O <-> a pimelyl-[acp] + a reduced flavodoxin + H(+) in the intracellular. RXN-13837, no gene assigned.
- H(+) + a pimelyl-[acp] + methanol <-> a pimelyl-[acp] methyl ester + H2O in the intracellular. MNXR21513_i (EC 3.1.1.85), no gene assigned.
- H(+) + an enoylpimelyl-[acp] methyl ester + NADPH <-> a pimelyl-[acp] methyl ester + NADP(+) in the intracellular. MNXR21512_i (EC 1.3.1.10), no gene assigned.
- H(+) + NADPH + 2,5-didehydro-D-gluconate <-> NADP(+) + 2-dehydro-D-gluconate in the intracellular. 2-dehydro-D-gluconate:NADP+ 2-oxidoreductase (EC 1.1.1.274), encoded by MetaCyc_GJJM_230_MONOMER or MetaCyc_GJJM_2961_MONOMER.
- H(+) + oxalatosuccinate(3-) + NADPH <-> D-threo-isocitrate(3-) + NADP(+) in the intracellular. MNXR5632_i (EC 1.1.1.-, 1.1.1.42), encoded by MetaCyc_GJJM_1789_MONOMER.
- H2O + cis-aconitate(3-) <-> D-threo-isocitrate(3-) in the intracellular. MNXR444_i (EC 4.2.1.3), encoded by MetaCyc_GJJM_3671_MONOMER or MetaCyc_GJJM_140_MONOMER or MetaCyc_GJJM_1670_MONOMER or MetaCyc_GJJM_3675_MONOMER.
- citrate <-> D-threo-isocitrate(3-) in the intracellular. RXN-14047, encoded by MetaCyc_GJJM_3671_MONOMER or MetaCyc_GJJM_140_MONOMER or MetaCyc_GJJM_1670_MONOMER or MetaCyc_GJJM_3675_MONOMER.
- H(+) + plastoquinone-9 + NADPH <-> plastoquinol-9 + NADP(+) in the intracellular. MNXR62581_i (EC 1.6.5.2), encoded by MetaCyc_GJJM_1005_MONOMER or MetaCyc_GJJM_4264_MONOMER.
- 2 plastoquinol-9 + dioxygen <-> 2 plastoquinone-9 + 2 H2O + 4 hnu in the intracellular. MNXR26753_i (EC 1.10.3.9), no gene assigned.
- 2 H(+) + plastoquinol-9 + 2 an oxidized plastocyanin <-> 4 H(+) + plastoquinone-9 + 2 a reduced plastocyanin in the intracellular. Plastoquinol:oxidized-plastocyanin oxidoreductase (EC 1.10.9.1, 1.10.99.1), no gene assigned.
- reduced ferredoxin + an oxidized plastocyanin <-> oxidized ferredoxin + hnu + a reduced plastocyanin in the intracellular. plastocyanin:ferredoxin oxidoreductase (light-dependent) (EC 1.97.1.12), no gene assigned.
- H(+) + a quinone + NADPH <-> a quinol + NADP(+) in the intracellular. NADPH:quinone oxidoreductase (EC 1.6.5.10, 1.6.5.2), encoded by MetaCyc_GJJM_1005_MONOMER or MetaCyc_GJJM_4264_MONOMER.
- a quinone + (S)-malate <-> a quinol + oxaloacetate in the intracellular. MNXR37177_i (EC 1.1.5.4), encoded by MetaCyc_GJJM_945_MONOMER.
- oxaloacetate + phosphate <-> bicarbonate + phosphoenolpyruvate in the intracellular. MNXR6776_i (EC 4.1.1.31), encoded by MetaCyc_GJJM_3805_MONOMER.
- H(+) + a carboxylated-biotinylated [BCCP dimer] + ADP + phosphate <-> ATP + bicarbonate + a biotinylated [BCCP dimer] in the intracellular. MNXR20175_i (EC 6.3.4.14), encoded by MetaCyc_GJJM_3253_MONOMER.
- 2 H(+) + carbamoyl phosphate(2-) + 2 ADP + phosphate <-> NH4(+) + 2 ATP + bicarbonate in the intracellular. R07641 (EC 6.3.4.16, 6.3.5.5), encoded by MetaCyc_GJJM_41_MONOMER or MetaCyc_GJJM_42_MONOMER.
- H(+) + ADP + phosphate + malonyl-CoA <-> acetyl-CoA(4-) + ATP + bicarbonate in the intracellular. MNXR61852_i (EC 6.4.1.2), encoded by MetaCyc_GJJM_3252_MONOMER or MetaCyc_GJJM_207_MONOMER or MetaCyc_GJJM_842_MONOMER.
- H(+) + NADH(2-) + bicarbonate + propanoyl-CoA <-> CoA + H2O + NAD(+) + (S)-methylmalonate semialdehyde in the intracellular. MNXR62331_i (EC 1.2.1.27), encoded by MetaCyc_GJJM_3076_MONOMER.
- (R)-methylmalonate-semialdehyde <-> (S)-methylmalonate semialdehyde in the intracellular. RXN-14056, no gene assigned.
- H(+) + NADH(2-) + a trans dodec-2-enoyl-[acp] <-> a dodecanoyl-[acp] + NAD(+) in the intracellular. MNXR23952_i (EC 1.3.1.9), no gene assigned.
- CO(2) + a 3-oxo-myristoyl-[acp] + holo-[acyl-carrier protein] <-> a dodecanoyl-[acp] + a malonyl-[acp] in the intracellular. MNXR37884_i (EC 2.3.1.41), no gene assigned.
- a cis-delta17-C36:1-[acp] + a malonyl-[acp] <-> a cis-delta19-3-oxo-C38:1-[acp] + CO(2) + holo-[acyl-carrier protein] in the intracellular. MNXR64009_i (EC 2.3.1.41), encoded by MetaCyc_GJJM_835_MONOMER or MetaCyc_GJJM_1726_MONOMER or MetaCyc_GJJM_1827_MONOMER or MetaCyc_GJJM_1831_MONOMER or MetaCyc_GJJM_3474_MONOMER.
- H(+) + a cis-delta19-3-oxo-C38:1-[acp] + NADPH <-> a cis-delta19-3-hydroxyC38:1-[acp] + NADP(+) in the intracellular. MNXR64012_i (EC 1.1.1.100), no gene assigned.
- 3 H(+) + methyl-1,4-benzoquinone + NADPH <-> methyl-1,4-benzoquinol + NADP(+) in the intracellular. MNXR24265_i (EC 1.6.5.-), encoded by MetaCyc_GJJM_1005_MONOMER or MetaCyc_GJJM_4264_MONOMER.
- 2 H(+) + NADPH + 4-oxo-4-(pyridin-3-yl)butanoate <-> 4-oxo-4-(pyridin-3-yl)butanal + H2O + NADP(+) in the intracellular. 3-succinoylsemialdehyde-pyridine dehydrogenase (EC 1.2.1.83), no gene assigned.
- H2O + dioxygen + pseudooxynicotine <-> 4-oxo-4-(pyridin-3-yl)butanal + hydrogen peroxide + methylammonium in the intracellular. pesudooxynicotine oxidase (EC 1.4.3.24), no gene assigned.
- H(+) + (S)-2-hydroxy-2-ethyl-3-oxobutanoate + NADPH <-> (2R,3R)-2,3-dihydroxy-3-methylpentanoate + NADP(+) in the intracellular. MNXR3146_i (EC 1.1.1.86), encoded by MetaCyc_GJJM_3736_MONOMER.
- H(+) + H(+) + apo-4'-lycopenoate + NADPH <-> apo-4'-lycopenal + H2O + NADP(+) in the intracellular. MNXR62516_i (EC 1.2.1.-), encoded by MetaCyc_GJJM_717_MONOMER or MetaCyc_GJJM_1598_MONOMER.
- glycolaldehyde + H(+) + NADPH <-> ethylene glycol + NADP(+) in the intracellular. RXN-14023, encoded by MetaCyc_GJJM_717_MONOMER or MetaCyc_GJJM_1598_MONOMER.
- H(+) + NADPH + acetoacetyl-CoA <-> (S)-3-hydroxybutanoyl-CoA(4-) + NADP(+) in the intracellular. MNXR61626_i (EC 1.1.1.157), encoded by MetaCyc_GJJM_1590_MONOMER.
- H(+) + NADH(2-) + acetoacetyl-CoA <-> (S)-3-hydroxybutanoyl-CoA(4-) + NAD(+) in the intracellular. MNXR62429_i (EC 1.1.1.35), no gene assigned.
- H(+) + NADH(2-) + a crotonyl-[acp] <-> a butyryl-[acp] + NAD(+) in the intracellular. MNXR23948_i (EC 1.3.1.9), encoded by MetaCyc_GJJM_1657_MONOMER.
- H(+) + a butyryl-[acp] + malonyl-CoA <-> CoA + CO(2) + a 3-oxo-hexanoyl-[acp] in the intracellular. MNXR63792_i (EC 2.3.1.41), encoded by MetaCyc_GJJM_835_MONOMER or MetaCyc_GJJM_1726_MONOMER or MetaCyc_GJJM_1827_MONOMER or MetaCyc_GJJM_1831_MONOMER or MetaCyc_GJJM_3474_MONOMER.
- H(+) + NADPH + a 3-oxo-hexanoyl-[acp] <-> an (R)-3-hydroxyhexanoyl-[acp] + NADP(+) in the intracellular. MNXR23864_i (EC 1.1.1.100), no gene assigned.
- H2O + a trans hex-2-enoyl-[acp] <-> an (R)-3-hydroxyhexanoyl-[acp] in the intracellular. MNXR23865_i (EC 4.2.1.59), no gene assigned.
- H(+) + 3-keto-beta-D-galactose + NADPH <-> beta-D-galactose + NADP(+) in the intracellular. MNXR27149_i (EC 1.1.1.-), no gene assigned.
- 2 H2O + XLLG xyloglucan oligosaccharide <-> 2 beta-D-galactose + XXXG xyloglucan oligosaccharide in the intracellular. MNXR22118_i (EC 3.2.1.23), encoded by MetaCyc_GJJM_2659_MONOMER.
- H2O + XLXG xyloglucan oligosaccharide <-> beta-D-galactose + XXXG xyloglucan oligosaccharide in the intracellular. MNXR22117_i (EC 3.2.1.23), encoded by MetaCyc_GJJM_2659_MONOMER.
- H2O + XXLG xyloglucan oligosaccharide <-> beta-D-galactose + XXXG xyloglucan oligosaccharide in the intracellular. MNXR22116_i (EC 3.2.1.23), encoded by MetaCyc_GJJM_2659_MONOMER.
- H2O + a beta-D-galactoside <-> beta-D-galactose + a non galactosylated galactose acceptor in the intracellular. MNXR61701_i (EC 3.2.1.23), encoded by MetaCyc_GJJM_2659_MONOMER.
- H2O + alpha-lactose <-> beta-D-glucose + beta-D-galactose in the intracellular. MNXR61892_i (EC 3.2.1.108, 3.2.1.23), encoded by MetaCyc_GJJM_2659_MONOMER.
- H2O + maltose 6'-phosphate(2-) <-> beta-D-glucose + beta-D-glucose 6-phosphate(2-) in the intracellular. MNXR20531_i (EC 3.2.1.122), encoded by MetaCyc_GJJM_3975_MONOMER.
- H2O + neolinustatin <-> beta-D-glucose + lotaustralin in the intracellular. MNXR63104_i (EC 3.2.1.21), encoded by MetaCyc_GJJM_2214_MONOMER or MetaCyc_GJJM_3955_MONOMER.
- beta-D-glucose + a non glucosylated glucose acceptor <-> beta-D-glucoside + H2O in the intracellular. MNXR49061_i (EC 3.2.1.21), encoded by MetaCyc_GJJM_2214_MONOMER or MetaCyc_GJJM_3955_MONOMER.
- 2 beta-D-glucose <-> beta-cellobiose + H2O in the intracellular. cellobiose glucohydrolase (EC 3.2.1.108, 3.2.1.21, 3.2.1.74), encoded by MetaCyc_GJJM_2214_MONOMER or MetaCyc_GJJM_3955_MONOMER.
- H2O + linustatin <-> beta-D-glucose + linamarin in the intracellular. MNXR63103_i (EC 3.2.1.21), encoded by MetaCyc_GJJM_2214_MONOMER or MetaCyc_GJJM_3955_MONOMER.
- H2O + cis-beta-D-glucosyl-2-hydroxycinnamate <-> beta-D-glucose + cis-2-coumarate in the intracellular. MNXR23025_i (EC 3.2.1.21), encoded by MetaCyc_GJJM_2214_MONOMER or MetaCyc_GJJM_3955_MONOMER.
- H2O + (R)-4-hydroxymandelonitrile beta-D-glucoside <-> beta-D-glucose + hydrogen cyanide + 4-hydroxybenzaldehyde in the intracellular. MNXR63102_i (EC 3.2.1.21), encoded by MetaCyc_GJJM_2214_MONOMER or MetaCyc_GJJM_3955_MONOMER.
- beta-D-glucose + a debranched limit dextrin <-> a limit dextrin with short branches + H2O in the intracellular. MNXR19762_i (EC 3.2.1.33), no gene assigned.
- limit dextrin <-> a limit dextrin with short branches in the intracellular. MNXR63669_i (EC 2.4.1.25), encoded by MetaCyc_GJJM_3395_MONOMER.
- H2O + 3'-ketolactose <-> beta-D-glucose + 3-keto-beta-D-galactose in the intracellular. 3-Ketolactose galactohydrolase (EC 3.2.1.23), encoded by MetaCyc_GJJM_2659_MONOMER.
- H2O + alpha,alpha-trehalose 6-phosphate(2-) <-> beta-D-glucose + beta-D-glucose 6-phosphate(2-) in the intracellular. MNXR24841_i (EC 3.2.1.93), encoded by MetaCyc_GJJM_4313_MONOMER.
- beta-D-glucose + alpha-D-glucose <-> alpha,alpha-trehalose + H2O in the intracellular. MNXR13851_i (EC 3.2.1.28), encoded by MetaCyc_GJJM_1753_MONOMER or MetaCyc_GJJM_3513_MONOMER.
- H(+) + pyruvate + isothiocyanic acid <-> H(+) + 3-mercaptopyruvate + hydrogen cyanide in the intracellular. 3-mercaptopyruvate:cyanide sulfurtransferase (EC 2.8.1.2), encoded by MetaCyc_GJJM_647_MONOMER.
- beta-D-galactose <-> alpha-D-galactose in the intracellular. MNXR8754_i (EC 5.1.3.3, 5.1.3.-), encoded by MetaCyc_GJJM_2345_MONOMER.
- H(+) + alpha-D-galactose 1-phosphate(2-) + ADP <-> ATP + alpha-D-galactose in the intracellular. MNXR20373_i (EC 2.7.1.6), encoded by MetaCyc_GJJM_2344_MONOMER.
- H(+) + NADPH + succinyl-CoA <-> CoA + 4-oxobutanoate + NADP(+) in the intracellular. MNXR63636_i (EC 1.2.1.76), encoded by MetaCyc_GJJM_1540_MONOMER.
- 2 H(+) + L-3-oxoalaninate + NADPH <-> NADP(+) + L-serine in the intracellular. L-serine:NADP+ 3-oxidoreductase (EC 1.1.1.276), encoded by MetaCyc_GJJM_1527_MONOMER.
- H(+) + NADPH + 3-oxo-docosapentaenoyl-CoA <-> NADP(+) + 3-hydroxy-docosapentaenoyl-CoA in the intracellular. MNXR62989_i (EC 1.1.1.100), encoded by MetaCyc_GJJM_795_MONOMER or MetaCyc_GJJM_1829_MONOMER or MetaCyc_GJJM_2525_MONOMER or MetaCyc_GJJM_2526_MONOMER or MetaCyc_GJJM_3476_MONOMER or MetaCyc_GJJM_4257_MONOMER.
- H(+) + a 3-oxo-glutaryl-[acp] methyl ester + NADPH <-> a 3R-hydroxyglutaryl-[acp] methyl ester + NADP(+) in the intracellular. MNXR21506_i (EC 1.1.1.100), encoded by MetaCyc_GJJM_795_MONOMER or MetaCyc_GJJM_1829_MONOMER or MetaCyc_GJJM_2525_MONOMER or MetaCyc_GJJM_2526_MONOMER or MetaCyc_GJJM_3476_MONOMER or MetaCyc_GJJM_4257_MONOMER.
- a 3R-hydroxyglutaryl-[acp] methyl ester <-> an enoylglutaryl-[acp] methyl ester + H2O in the intracellular. MNXR21507_i (EC 4.2.1.59), no gene assigned.
- H(+) + NADPH + a 3-oxoacyl-[acp] <-> NADP(+) + a (3R)-3-hydroxyacyl-[acyl-carrier protein] in the intracellular. MNXR19616_i (EC 1.1.1.100), encoded by MetaCyc_GJJM_795_MONOMER or MetaCyc_GJJM_1829_MONOMER or MetaCyc_GJJM_2525_MONOMER or MetaCyc_GJJM_2526_MONOMER or MetaCyc_GJJM_3476_MONOMER or MetaCyc_GJJM_4257_MONOMER.
- H2O + a trans-2-enoyl-[acyl-carrier protein] <-> a (3R)-3-hydroxyacyl-[acyl-carrier protein] in the intracellular. MNXR19611_i (EC 4.2.1.59), no gene assigned.
- H(+) + a 3-oxo-petroslinoyl-[acp] + NADPH <-> a (R)-3-hydroxypetroselinoyl-[acp] + NADP(+) in the intracellular. MNXR23888_i (EC 1.1.1.100), no gene assigned.
- H(+) + a cis-delta13-3-oxo-C32:1-[acp] + NADPH <-> a cis-delta13-3-hydroxyC32:1-[acp] + NADP(+) in the intracellular. MNXR64039_i (EC 1.1.1.100), no gene assigned.
- H(+) + a cis-delta15-3-oxo-C34:1-[acp] + NADPH <-> a cis-delta15-3-hydroxyC34:1-[acp] + NADP(+) in the intracellular. MNXR64051_i (EC 1.1.1.100), no gene assigned.
- H(+) + a cis,cis-delta19,37-3-oxo-C56:2-[acp] + NADPH <-> a cis,cis-delta19,37-3-hydroxy-C56:2-[acp] + NADP(+) in the intracellular. MNXR64059_i (EC 1.1.1.100), encoded by MetaCyc_GJJM_795_MONOMER or MetaCyc_GJJM_1829_MONOMER or MetaCyc_GJJM_2525_MONOMER or MetaCyc_GJJM_2526_MONOMER or MetaCyc_GJJM_3476_MONOMER or MetaCyc_GJJM_4257_MONOMER.
- H(+) + a cis,cis-delta15,27-3-oxo-C46:2-[acp] + NADPH <-> a cis,cis-delta15,27-3-hydroxyC46:2-[acp] + NADP(+) in the intracellular. MNXR64065_i (EC 1.1.1.100), encoded by MetaCyc_GJJM_795_MONOMER or MetaCyc_GJJM_1829_MONOMER or MetaCyc_GJJM_2525_MONOMER or MetaCyc_GJJM_2526_MONOMER or MetaCyc_GJJM_3476_MONOMER or MetaCyc_GJJM_4257_MONOMER.
- H(+) + 6,7-dihydropteridine + NADPH <-> 5,6,7,8-tetrahydropteridine + NADP(+) in the intracellular. 5,6,7,8-tetrahydropteridine:NADP+ oxidoreductase (EC 1.5.1.34), encoded by MetaCyc_GJJM_2533_MONOMER.
- H(+) + a cis,cis-delta9,27-3-oxo-C46:2-[acp] + NADPH <-> a cis,cis-delta9,27-3-hydroxyC46:2-[acp] + NADP(+) in the intracellular. MNXR64073_i (EC 1.1.1.100), encoded by MetaCyc_GJJM_795_MONOMER or MetaCyc_GJJM_1829_MONOMER or MetaCyc_GJJM_2525_MONOMER or MetaCyc_GJJM_2526_MONOMER or MetaCyc_GJJM_3476_MONOMER or MetaCyc_GJJM_4257_MONOMER.
- H(+) + a cis-delta7-3-oxo-C26:1-[acp] + NADPH <-> a cis-delta7-3-hydroxyC26:1-[acp] + NADP(+) in the intracellular. MNXR64052_i (EC 1.1.1.100), no gene assigned.
- H(+) + NADPH + a 3-oxo-myristoyl-[acp] <-> NADP(+) + an (3R)-3-hydroxymyristoyl-[acp] in the intracellular. MNXR23878_i (EC 1.1.1.100), no gene assigned.
- H(+) + a cis,cis-delta13,31-3-oxo-C50:2-[acp] + NADPH <-> a cis,cis-delta13,31-3-hydroxy C50:2-[acp] + NADP(+) in the intracellular. MNXR64011_i (EC 1.1.1.100), encoded by MetaCyc_GJJM_795_MONOMER or MetaCyc_GJJM_1829_MONOMER or MetaCyc_GJJM_2525_MONOMER or MetaCyc_GJJM_2526_MONOMER or MetaCyc_GJJM_3476_MONOMER or MetaCyc_GJJM_4257_MONOMER.
- NADPH + a 3-oxo-behenoyl-[acp] <-> NADP(+) + a (R)-3-hydroxybehenoyl-[acp] in the intracellular. MNXR24442_i (EC 1.1.1.100), encoded by MetaCyc_GJJM_795_MONOMER or MetaCyc_GJJM_1829_MONOMER or MetaCyc_GJJM_2525_MONOMER or MetaCyc_GJJM_2526_MONOMER or MetaCyc_GJJM_3476_MONOMER or MetaCyc_GJJM_4257_MONOMER.
- H(+) + a cis,cis-delta9,21-3-oxo-C40:2-[acp] + NADPH <-> a cis,cis-delta9,21-3-hydroxyC40:2-[acp] + NADP(+) in the intracellular. MNXR64037_i (EC 1.1.1.100), encoded by MetaCyc_GJJM_795_MONOMER or MetaCyc_GJJM_1829_MONOMER or MetaCyc_GJJM_2525_MONOMER or MetaCyc_GJJM_2526_MONOMER or MetaCyc_GJJM_3476_MONOMER or MetaCyc_GJJM_4257_MONOMER.
- H(+) + NADPH + a 3-oxo-decanoyl-[acp] <-> NADP(+) + an (R)-3-hydroxydecanoyl-[acp] in the intracellular. MNXR23871_i (EC 1.1.1.100), no gene assigned.
- H2O + a trans-Δ2-decenoyl-[acp] <-> an (R)-3-hydroxydecanoyl-[acp] in the intracellular. MNXR20342_i (EC 4.2.1.59), encoded by MetaCyc_GJJM_1083_MONOMER.
- H(+) + a cis,cis-delta17,35-3-oxo-C54:2-[acp] + NADPH <-> a cis,cis-delta17,35-3-hydroxyC54:2-[acp] + NADP(+) in the intracellular. MNXR64025_i (EC 1.1.1.100), encoded by MetaCyc_GJJM_795_MONOMER or MetaCyc_GJJM_1829_MONOMER or MetaCyc_GJJM_2525_MONOMER or MetaCyc_GJJM_2526_MONOMER or MetaCyc_GJJM_3476_MONOMER or MetaCyc_GJJM_4257_MONOMER.
- H(+) + a cis,cis-delta5,17-3-oxo-C36:2-[acp] + NADPH <-> a cis,cis-delta5,17-3-hydroxyC36:2[acp] + NADP(+) in the intracellular. MNXR64058_i (EC 1.1.1.100), encoded by MetaCyc_GJJM_795_MONOMER or MetaCyc_GJJM_1829_MONOMER or MetaCyc_GJJM_2525_MONOMER or MetaCyc_GJJM_2526_MONOMER or MetaCyc_GJJM_3476_MONOMER or MetaCyc_GJJM_4257_MONOMER.
- H(+) + NADPH + a 3-oxo-dodecanoyl-[acp] <-> a (R)-3-hydroxydodecanoyl-[acp] + NADP(+) in the intracellular. MNXR23874_i (EC 1.1.1.100), no gene assigned.
- H2O + a trans dodec-2-enoyl-[acp] <-> a (R)-3-hydroxydodecanoyl-[acp] in the intracellular. MNXR23875_i (EC 4.2.1.59), no gene assigned.
- H(+) + a cis,cis-delta11,23-3-oxo-C42:2-[acp] + NADPH <-> a cis,cis-delta11,23-3-hydroxyC42:2-[acp] + NADP(+) in the intracellular. MNXR64075_i (EC 1.1.1.100), encoded by MetaCyc_GJJM_795_MONOMER or MetaCyc_GJJM_1829_MONOMER or MetaCyc_GJJM_2525_MONOMER or MetaCyc_GJJM_2526_MONOMER or MetaCyc_GJJM_3476_MONOMER or MetaCyc_GJJM_4257_MONOMER.